907262.3 (emmamglass/bacterialvaginosis_interactions): Phenylalanine, tyrosine and tryptophan biosynthesis
Organism: Gardnerella vaginalis 41V
14 reactions and 13 genes.
The model file names no subsystems; reactions are grouped by the subsystem or pathway that their identifiers have in BiGG, VMH, KEGG or MetaCyc, so a group may be only a fragment of its pathway.
Gene identifiers with a prefix, such as bbay:A4V04_08065, appear to be sequence matches in KEGG and can belong to other species.

- Pretyrosine + H+ -> L-Phenylalanine + H2O + CO2 in the cytosol. L-Arogenate hydro-lyase (decarboxylating) (EC 4.2.1.51, 4.2.1.91), encoded by bbay:A4V04_08065 or gvh:HMPREF9231_0415 or vbr:A6E01_16510.
- Shikimate + NADP <-> NADPH + H+ + 3-Dehydroshikimate in the cytosol. Shikimate 5-Dehydrogenase (EC 1.1.1.25, 1.1.1.282), encoded by gvh:HMPREF9231_0799 or ptp:RCA23_c30470.
- 5-Dehydroquinate <-> 3-Dehydroshikimate + H2O in the cytosol. 3-DEHYDROQUINATE-DEHYDRATASE-RXN (EC 4.2.1.10), encoded by gvh:HMPREF9231_0451.
- H2O + Phosphoenolpyruvate + D-Erythrose4-phosphate -> DAHP + Phosphate in the cytosol. Dahpsyn-Rxn.N (EC 2.5.1.54, 4.1.2.15), encoded by gvg:HMPREF0421_20347.
- DAHP -> Phosphate + 5-Dehydroquinate in the cytosol. 3-Dehydroquinate-Synthase-Rxn.D (EC 4.2.3.4), encoded by gvg:HMPREF0421_21086.
- Anthranilate + PRPP -> N-5-phosphoribosyl-anthranilate + PPi + H+ in the cytosol. ANPRT (EC 2.4.2.18), encoded by daa:AKL17_1428.
- N-5-phosphoribosyl-anthranilate <-> 1-(2-carboxyphenylamino)-1-deoxyribulose 5-phosphate in the cytosol. N-(5-Phospho-beta-D-ribosyl)anthranilate ketol-isomerase (EC 5.3.1.24), no gene assigned.
- 1-(2-carboxyphenylamino)-1-deoxyribulose 5-phosphate + H+ -> Indoleglycerol phosphate + H2O + CO2 in the cytosol. 1-(2-Carboxyphenylamino)-1-Deoxy-D-Ribulose-5-Phosphate Carboxy-Lyase(Cyclizing) (EC 4.1.1.48), no gene assigned.
- ATP + Shikimate <-> ADP + H+ + 3-phosphoshikimate in the cytosol. ATP:shikimate 3-phosphotransferase (EC 2.7.1.71), encoded by gvg:HMPREF0421_21086.
- 3-phosphoshikimate + Phosphoenolpyruvate -> 5-O--1-Carboxyvinyl-3-phosphoshikimate + Phosphate in the cytosol. 3-Phosphoshikimate 1-Carboxyvinyltransferase (EC 2.5.1.19), encoded by gvh:HMPREF9231_0977.
- 5-O--1-Carboxyvinyl-3-phosphoshikimate -> Phosphate + Chorismate in the cytosol. Chorismate Synthase (EC 4.2.3.5), encoded by gvg:HMPREF0421_21087.
- Chorismate -> Prephenate in the cytosol. Chorismate Mutase (EC 5.4.99.5), encoded by gvh:HMPREF9231_1339 or gvh:HMPREF9231_0415.
- Prephenate + H+ -> Phenylpyruvate + H2O + CO2 in the cytosol. Prephenate Dehydratase (EC 4.2.1.51, 4.2.1.91), encoded by bbay:A4V04_08065 or gvh:HMPREF9231_0415 or vbr:A6E01_16510.
- NAD + Prephenate -> p-hydroxyphenylpyruvate + NADH + CO2 in the cytosol. Prephenate Dehydrogenase (EC 1.3.1.12), encoded by gvg:HMPREF0421_21121.

Genes: gvh:HMPREF9231_0451, bbay:A4V04_08065, gvh:HMPREF9231_0415, vbr:A6E01_16510, gvg:HMPREF0421_21121, gvh:HMPREF9231_1339, gvh:HMPREF9231_0799, ptp:RCA23_c30470, gvg:HMPREF0421_20347, gvh:HMPREF9231_0977, daa:AKL17_1428, gvg:HMPREF0421_21086, gvg:HMPREF0421_21087